One subsystem of 1965562.0 (lanl/friendlyNets), a genome-scale metabolic model of Lachnoclostridium sp. An14: 5 reactions and 7 genes.
The model file names no subsystems; reactions are grouped by the subsystem or pathway that their identifiers have in BiGG, VMH, KEGG or MetaCyc, so a group may be only a fragment of its pathway.

reaction | equation | compartment | EC | gene rule | PMID
(R)-Glycerate:NAD+ oxidoreductase | NAD + Glycerate <-> Tartronate semialdehyde + NADH + H+ | cytosol | 1.1.1.60 | WP_242963349.1 | -
(R)-Glycerate:NADP+ oxidoreductase | NADP + Glycerate <-> NADPH + H+ + Tartronate semialdehyde | cytosol | 1.1.1.60 | WP_242963349.1 | -
(R,R)-tartrate hydro-lyase (oxaloacetate-forming) | Tartrate -> H2O + Oxaloacetate | cytosol | 4.2.1.32 | WP_087225889.1 or WP_087225886.1 | -
4-hydroxy-2-oxoglutarate glyoxylate-lyase (pyruvate-forming) | 4-Hydroxy-2-oxoglutarate <-> Glyoxalate + Pyruvate | cytosol | 4.1.3.16, 4.1.3.42 | (WP_087217586.1 or WP_242963333.1) and (WP_087217586.1 or WP_242963333.1) | -
2-Phosphoglycolate phosphohydrolase | 2-Phosphoglycolate + H2O -> Glycolate + Phosphate | cytosol | 3.1.3.18 | WP_087220442.1 or WP_087218366.1 | -

Subsystem: Glyoxylate and dicarboxylate metabolism